Pyrimidine metabolism in an organism or community that the file does not name
Subsystem of S69_minglc_871_04-11-2021 (andreas-wagner-uzh/community-assembly-2022), a genome-scale metabolic model of an organism or community that the file does not name. It holds 6 reactions.
The model file names no subsystems; reactions are grouped by the subsystem or pathway that their identifiers have in BiGG, VMH, KEGG or MetaCyc, so a group may be only a fragment of its pathway.

1. dCTP aminohydrolase (dUMP-forming) (R07307)
   2 H2O + dCTP => PPi + NH3 + dump  (cytosol)

2. (S)-Dihydroorotate:oxygen oxidoreductase (R01867)
   O2 + dhor-S <=> H2O2 + orot  (cytosol)

3. dATP:uridine 5'-phosphotransferase (R01549)
   dATP + uri => ump + dadp  (cytosol)

4. dGTP:uridine 5'-phosphotransferase (R01880)
   dGTP + uri => ump + dGDP  (cytosol)

5. dCTP aminohydrolase (R02325)
   H2O + dCTP => NH3 + dutp  (cytosol)

6. Cytosine aminohydrolase (R00974)
   H2O + csn => NH3 + ura  (cytosol)